One subsystem of NL_bin_36_pep (JianfengLiu1/Biohydrogen_GEMs_iMeta), a genome-scale metabolic model of an organism or community that the file does not name: 3 reactions and 1 gene.
The model file names no subsystems; reactions are grouped by the subsystem or pathway that their identifiers have in BiGG, VMH, KEGG or MetaCyc, so a group may be only a fragment of its pathway.

reaction | equation | compartment | EC | gene rule | PMID
Glutathione peroxidase | 2 Reduced glutathione + Hydrogen peroxide -> Oxidized glutathione + 2 H2O | extracellular space | 1.11.1.9 | NL_bin_36_GM000087 | -
Glutathione peridoxase | 2 Reduced glutathione + Hydrogen peroxide -> Oxidized glutathione + 2 H2O | cytosol | 1.11.1.9 | NL_bin_36_GM000087 | -
Glutathione hydralase (periplasmic) | Reduced glutathione + H2O -> Cys Gly + L-Glutamate | cytosol | 3.4.19.13 | - | -

Subsystem: Glutathione metabolism